# Biosynthesis of secondary metabolites - Bacillus subtilis subsp. natto BEST195 (part 1 of 3)
KEGG pathway bso01110
Organism: Bacillus subtilis subsp. natto BEST195 (Prokaryotes > Bacteria > Bacilli > Bacillus)
Genes are placed on KEGG's reference pathway by orthology. The organism may not use every step.
Class: Pathway map

[Valine/isoleucine biosynthesis, pyruvate => valine / 2-oxobutanoate => isoleucine (module M00019, complete in this genome)]
1. Pyruvate <=> (S)-2-Acetolactate. (S)-2-Acetolactate + CO2 <=> 2 Pyruvate (R00226, EC 2.2.1.6). Catalysed by acetolactate synthase I/II/III large subunit: ilvB (BSNT_09237), alsS (BSNT_10245); acetolactate synthase I/III small subunit: ilvH (BSNT_09236).
2. (S)-2-Acetolactate <=> 3-Hydroxy-3-methyl-2-oxobutanoic acid (R05071, EC 1.1.1.86). Catalysed by ketol-acid reductoisomerase: ilvC (BSNT_09235).
3. 3-Hydroxy-3-methyl-2-oxobutanoic acid <=> (R)-2,3-Dihydroxy-3-methylbutanoate. (R)-2,3-Dihydroxy-3-methylbutanoate + NADP+ <=> 3-Hydroxy-3-methyl-2-oxobutanoic acid + NADPH + H+ (R04440, EC 1.1.1.86). Catalysed by ketol-acid reductoisomerase: ilvC.
  Alternative to steps 2-3: (S)-2-Acetolactate => (R)-2,3-Dihydroxy-3-methylbutanoate. (R)-2,3-Dihydroxy-3-methylbutanoate + NADP+ <=> (S)-2-Acetolactate + NADPH + H+ (R04439, EC 1.1.1.86). Catalysed by ketol-acid reductoisomerase: ilvC.
4. (R)-2,3-Dihydroxy-3-methylbutanoate <=> 3-Methyl-2-oxobutanoic acid. (R)-2,3-Dihydroxy-3-methylbutanoate <=> 3-Methyl-2-oxobutanoic acid + H2O (R04441, EC 4.2.1.9). Catalysed by dihydroxy-acid dehydratase: ilvD (BSNT_08576).
5. 3-Methyl-2-oxobutanoic acid <=> L-Valine. L-Valine + 2-Oxoglutarate <=> 3-Methyl-2-oxobutanoic acid + L-Glutamate (R01214, EC 2.6.1.42). Catalysed by branched-chain amino acid aminotransferase: ybgE (BSNT_06547), ywaA (BSNT_10523).
6. New starting compound: 2-Oxobutanoate <=> (S)-2-Aceto-2-hydroxybutanoate. Pyruvate + 2-Oxobutanoate <=> (S)-2-Aceto-2-hydroxybutanoate + CO2 (R08648, EC 2.2.1.6). Catalysed by acetolactate synthase I/II/III large subunit: ilvB, alsS; acetolactate synthase I/III small subunit: ilvH.
7. (S)-2-Aceto-2-hydroxybutanoate <=> (R)-3-Hydroxy-3-methyl-2-oxopentanoate (R05069, EC 1.1.1.86). Catalysed by ketol-acid reductoisomerase: ilvC.
8. (R)-3-Hydroxy-3-methyl-2-oxopentanoate <=> (R)-2,3-Dihydroxy-3-methylpentanoate. (R)-2,3-Dihydroxy-3-methylpentanoate + NADP+ <=> (R)-3-Hydroxy-3-methyl-2-oxopentanoate + NADPH + H+ (R05068, EC 1.1.1.86). Catalysed by ketol-acid reductoisomerase: ilvC.
9. (R)-2,3-Dihydroxy-3-methylpentanoate <=> (S)-3-Methyl-2-oxopentanoic acid. (R)-2,3-Dihydroxy-3-methylpentanoate <=> (S)-3-Methyl-2-oxopentanoic acid + H2O (R05070, EC 4.2.1.9). Catalysed by dihydroxy-acid dehydratase: ilvD.
10. (S)-3-Methyl-2-oxopentanoic acid <=> L-Isoleucine. L-Isoleucine + 2-Oxoglutarate <=> (S)-3-Methyl-2-oxopentanoic acid + L-Glutamate (R02199, EC 2.6.1.42). Catalysed by branched-chain amino acid aminotransferase: ybgE, ywaA.

[Histidine biosynthesis, PRPP => histidine (module M00026, complete in this genome)]
1. 5-Phospho-alpha-D-ribose 1-diphosphate <=> 1-(5-Phospho-D-ribosyl)-ATP. 1-(5-Phospho-D-ribosyl)-ATP + Diphosphate <=> ATP + 5-Phospho-alpha-D-ribose 1-diphosphate (R01071, EC 2.4.2.17). Catalysed by ATP phosphoribosyltransferase: hisG (BSNT_10119); ATP phosphoribosyltransferase regulatory subunit: hisZ (BSNT_10120).
2. 1-(5-Phospho-D-ribosyl)-ATP <=> Phosphoribosyl-AMP. 1-(5-Phospho-D-ribosyl)-ATP + H2O <=> Phosphoribosyl-AMP + Diphosphate (R04035, EC 3.6.1.31). Catalysed by phosphoribosyl-AMP cyclohydrolase / phosphoribosyl-ATP pyrophosphohydrolase: hisI (BSNT_10113).
3. Phosphoribosyl-AMP <=> 5-(5-Phospho-D-ribosylaminoformimino)-1-(5-phosphoribosyl)-imidazole-4-carboxamide. Phosphoribosyl-AMP + H2O <=> 5-(5-Phospho-D-ribosylaminoformimino)-1-(5-phosphoribosyl)-imidazole-4-carboxamide (R04037, EC 3.5.4.19). Catalysed by phosphoribosyl-AMP cyclohydrolase / phosphoribosyl-ATP pyrophosphohydrolase: hisI.
4. 5-(5-Phospho-D-ribosylaminoformimino)-1-(5-phosphoribosyl)-imidazole-4-carboxamide <=> N-(5'-Phospho-D-1'-ribulosylformimino)-5-amino-1-(5''-phospho-D-ribosyl)-4-imidazolecarboxamide (R04640, EC 5.3.1.16). Catalysed by phosphoribosylformimino-5-aminoimidazole carboxamide ribotide isomerase: hisA (BSNT_10115).
5. N-(5'-Phospho-D-1'-ribulosylformimino)-5-amino-1-(5''-phospho-D-ribosyl)-4-imidazolecarboxamide <=> D-erythro-1-(Imidazol-4-yl)glycerol 3-phosphate. N-(5'-Phospho-D-1'-ribulosylformimino)-5-amino-1-(5''-phospho-D-ribosyl)-4-imidazolecarboxamide + L-Glutamine <=> D-erythro-1-(Imidazol-4-yl)glycerol 3-phosphate + 1-(5'-Phosphoribosyl)-5-amino-4-imidazolecarboxamide + L-Glutamate (R04558, EC 4.3.2.10). Catalysed by imidazole glycerol-phosphate synthase subunit HisF: hisF (BSNT_10114); imidazole glycerol-phosphate synthase subunit HisH: hisH (BSNT_10116).
6. D-erythro-1-(Imidazol-4-yl)glycerol 3-phosphate <=> 3-(Imidazol-4-yl)-2-oxopropyl phosphate. D-erythro-1-(Imidazol-4-yl)glycerol 3-phosphate <=> 3-(Imidazol-4-yl)-2-oxopropyl phosphate + H2O (R03457, EC 4.2.1.19). Catalysed by imidazoleglycerol-phosphate dehydratase: hisB (BSNT_10117).
7. 3-(Imidazol-4-yl)-2-oxopropyl phosphate <=> L-Histidinol phosphate. L-Histidinol phosphate + 2-Oxoglutarate <=> 3-(Imidazol-4-yl)-2-oxopropyl phosphate + L-Glutamate (R03243, EC 2.6.1.9). Catalysed by histidinol-phosphate aminotransferase: hisC (BSNT_08657).
8. L-Histidinol phosphate <=> L-Histidinol. L-Histidinol phosphate + H2O <=> L-Histidinol + Orthophosphate (R03013, EC 3.1.3.15). Catalysed by histidinol-phosphatase (PHP family): hisJ (BSNT_09378).
9. L-Histidinol <=> L-Histidinal. L-Histidinol + NAD+ <=> L-Histidinal + NADH + H+ (R03012, EC 1.1.1.23). Catalysed by histidinol dehydrogenase: hisD (BSNT_10118).
10. L-Histidinal <=> L-Histidine. L-Histidinal + H2O + NAD+ <=> L-Histidine + NADH + H+ (R01163, EC 1.1.1.23). Catalysed by histidinol dehydrogenase: hisD.

[Riboflavin biosynthesis, plants and bacteria, GTP => riboflavin/FMN/FAD (module M00125, complete in this genome)]
1. GTP <=> 2,5-Diamino-6-(5-phospho-D-ribosylamino)pyrimidin-4(3H)-one. GTP + 4 H2O <=> Formate + 2,5-Diamino-6-(5-phospho-D-ribosylamino)pyrimidin-4(3H)-one + 2 Orthophosphate (R00425, EC 3.5.4.25). Catalysed by 3,4-dihydroxy 2-butanone 4-phosphate synthase / GTP cyclohydrolase II: ribA (BSNT_08730).
2. 2,5-Diamino-6-(5-phospho-D-ribosylamino)pyrimidin-4(3H)-one <=> 5-Amino-6-(5'-phosphoribosylamino)uracil. 2,5-Diamino-6-(5-phospho-D-ribosylamino)pyrimidin-4(3H)-one + H2O <=> 5-Amino-6-(5'-phosphoribosylamino)uracil + Ammonia (R03459, EC 3.5.4.26). Catalysed by diaminohydroxyphosphoribosylaminopyrimidine deaminase / 5-amino-6-(5-phosphoribosylamino)uracil reductase: ribD (BSNT_08732).
3. 5-Amino-6-(5'-phosphoribosylamino)uracil <=> 5-Amino-6-(5'-phospho-D-ribitylamino)uracil. 5-Amino-6-(5'-phospho-D-ribitylamino)uracil + NADP+ <=> 5-Amino-6-(5'-phosphoribosylamino)uracil + NADPH + H+ (R03458, EC 1.1.1.193). Catalysed by diaminohydroxyphosphoribosylaminopyrimidine deaminase / 5-amino-6-(5-phosphoribosylamino)uracil reductase: ribD.
4. 5-Amino-6-(5'-phospho-D-ribitylamino)uracil <=> 5-Amino-6-(1-D-ribitylamino)uracil. 5-Amino-6-(5'-phospho-D-ribitylamino)uracil + H2O <=> 5-Amino-6-(1-D-ribitylamino)uracil + Orthophosphate (R07280, EC 3.1.3.104). Catalysed by 5-amino-6-(5-phospho-D-ribitylamino)uracil phosphatase: ycsE (BSNT_06749), yitU (BSNT_07547), ywtE (BSNT_10229).
5. New starting compound: D-Ribulose 5-phosphate <=> L-3,4-Dihydroxybutan-2-one 4-phosphate. D-Ribulose 5-phosphate <=> L-3,4-Dihydroxybutan-2-one 4-phosphate + Formate (R07281, EC 4.1.99.12). Catalysed by 3,4-dihydroxy 2-butanone 4-phosphate synthase / GTP cyclohydrolase II: ribA.
6. 5-Amino-6-(1-D-ribitylamino)uracil + L-3,4-Dihydroxybutan-2-one 4-phosphate <=> 6,7-Dimethyl-8-(D-ribityl)lumazine. 5-Amino-6-(1-D-ribitylamino)uracil + L-3,4-Dihydroxybutan-2-one 4-phosphate <=> 6,7-Dimethyl-8-(D-ribityl)lumazine + 2 H2O + Orthophosphate (R04457, EC 2.5.1.78). Catalysed by 6,7-dimethyl-8-ribityllumazine synthase: ribH (BSNT_08729).
7. 6,7-Dimethyl-8-(D-ribityl)lumazine <=> Riboflavin. 2 6,7-Dimethyl-8-(D-ribityl)lumazine <=> Riboflavin + 5-Amino-6-(1-D-ribitylamino)uracil (R00066, EC 2.5.1.9). Catalysed by riboflavin synthase: ribE (BSNT_08731).
8. Riboflavin <=> FMN. ATP + Riboflavin <=> ADP + FMN (R00549, EC 2.7.1.26). Catalysed by riboflavin kinase / FMN adenylyltransferase: ribC (BSNT_08182).
9. FMN <=> FAD. ATP + FMN <=> Diphosphate + FAD (R00161, EC 2.7.7.2). Catalysed by riboflavin kinase / FMN adenylyltransferase: ribC.

[Menaquinone biosynthesis, chorismate (+ polyprenyl-PP) => menaquinol (module M00116, complete in this genome)]
1. Chorismate <=> Isochorismate (R01717, EC 5.4.4.2). Catalysed by isochorismate synthase: dhbC (BSNT_09662); menaquinone-specific isochorismate synthase: menF (BSNT_09506).
2. Isochorismate <=> 2-Succinyl-5-enolpyruvyl-6-hydroxy-3-cyclohexene-1-carboxylate. Isochorismate + 2-Oxoglutarate <=> 2-Succinyl-5-enolpyruvyl-6-hydroxy-3-cyclohexene-1-carboxylate + CO2 (R08165, EC 2.2.1.9). Catalysed by 2-succinyl-5-enolpyruvyl-6-hydroxy-3-cyclohexene-1-carboxylate synthase: menD (BSNT_09505).
3. 2-Succinyl-5-enolpyruvyl-6-hydroxy-3-cyclohexene-1-carboxylate <=> (1R,6R)-6-Hydroxy-2-succinylcyclohexa-2,4-diene-1-carboxylate. 2-Succinyl-5-enolpyruvyl-6-hydroxy-3-cyclohexene-1-carboxylate <=> (1R,6R)-6-Hydroxy-2-succinylcyclohexa-2,4-diene-1-carboxylate + Pyruvate (R08166, EC 4.2.99.20). Catalysed by 2-succinyl-6-hydroxy-2,4-cyclohexadiene-1-carboxylate synthase: ytxM (BSNT_09504).
4. (1R,6R)-6-Hydroxy-2-succinylcyclohexa-2,4-diene-1-carboxylate <=> 2-Succinylbenzoate. 2-Succinylbenzoate + H2O <=> (1R,6R)-6-Hydroxy-2-succinylcyclohexa-2,4-diene-1-carboxylate (R04031, EC 4.2.1.113). Catalysed by o-succinylbenzoate synthase: menC (BSNT_09501).
5. 2-Succinylbenzoate <=> 2-Succinylbenzoyl-CoA. ATP + 2-Succinylbenzoate + CoA <=> AMP + Diphosphate + 2-Succinylbenzoyl-CoA (R04030, EC 6.2.1.26). Catalysed by o-succinylbenzoate---CoA ligase: menE (BSNT_09502).
6. 2-Succinylbenzoyl-CoA <=> 1,4-Dihydroxy-2-naphthoyl-CoA. 2-Succinylbenzoyl-CoA <=> 1,4-Dihydroxy-2-naphthoyl-CoA + H2O (R07263, EC 4.1.3.36). Catalysed by naphthoate synthase: menB (BSNT_09503).
7. 1,4-Dihydroxy-2-naphthoyl-CoA <=> 1,4-Dihydroxy-2-naphthoate. 1,4-Dihydroxy-2-naphthoyl-CoA + H2O <=> 1,4-Dihydroxy-2-naphthoate + CoA (R07262, EC 3.1.2.28). Catalysed by 1,4-dihydroxy-2-naphthoyl-CoA hydrolase: yuxO (BSNT_09630).
8. 1,4-Dihydroxy-2-naphthoate + all-trans-Polyprenyl diphosphate <=> Demethylmenaquinol. all-trans-Polyprenyl diphosphate + 1,4-Dihydroxy-2-naphthoate <=> Demethylmenaquinol + Diphosphate + CO2 (R10757, EC 2.5.1.74). Catalysed by 1,4-dihydroxy-2-naphthoate polyprenyltransferase: menA (BSNT_10513).
9. Demethylmenaquinol <=> Menaquinol. Demethylmenaquinol + S-Adenosyl-L-methionine <=> Menaquinol + S-Adenosyl-L-homocysteine (R09736, EC 2.1.1.163). Catalysed by demethylmenaquinone methyltransferase / 2-methoxy-6-polyprenyl-1,4-benzoquinol methylase: ubiE (BSNT_08672).

[C5 isoprenoid biosynthesis, non-mevalonate pathway (module M00096, complete in this genome)]
1. D-Glyceraldehyde 3-phosphate + Pyruvate <=> 1-Deoxy-D-xylulose 5-phosphate. Pyruvate + D-Glyceraldehyde 3-phosphate <=> 1-Deoxy-D-xylulose 5-phosphate + CO2 (R05636, EC 2.2.1.7). Catalysed by 1-deoxy-D-xylulose-5-phosphate synthase: dxs (BSNT_08860).
2. 1-Deoxy-D-xylulose 5-phosphate <=> 2-C-Methyl-D-erythritol 4-phosphate. 2-C-Methyl-D-erythritol 4-phosphate + NADP+ <=> 1-Deoxy-D-xylulose 5-phosphate + NADPH + H+ (R05688, EC 1.1.1.267). Catalysed by 1-deoxy-D-xylulose-5-phosphate reductoisomerase: dxr (BSNT_08170).
3. 2-C-Methyl-D-erythritol 4-phosphate <=> 4-(Cytidine 5'-diphospho)-2-C-methyl-D-erythritol. 2-C-Methyl-D-erythritol 4-phosphate + CTP <=> 4-(Cytidine 5'-diphospho)-2-C-methyl-D-erythritol + Diphosphate (R05633, EC 2.7.7.60). Catalysed by 2-C-methyl-D-erythritol 4-phosphate cytidylyltransferase: ispD (BSNT_06381).
4. 4-(Cytidine 5'-diphospho)-2-C-methyl-D-erythritol <=> 2-Phospho-4-(cytidine 5'-diphospho)-2-C-methyl-D-erythritol. 4-(Cytidine 5'-diphospho)-2-C-methyl-D-erythritol + ATP <=> 2-Phospho-4-(cytidine 5'-diphospho)-2-C-methyl-D-erythritol + ADP (R05634, EC 2.7.1.148). Catalysed by 4-diphosphocytidyl-2-C-methyl-D-erythritol kinase: ispE (BSNT_06328).
5. 2-Phospho-4-(cytidine 5'-diphospho)-2-C-methyl-D-erythritol <=> 2-C-Methyl-D-erythritol 2,4-cyclodiphosphate. 2-Phospho-4-(cytidine 5'-diphospho)-2-C-methyl-D-erythritol <=> 2-C-Methyl-D-erythritol 2,4-cyclodiphosphate + CMP (R05637, EC 4.6.1.12). Catalysed by 2-C-methyl-D-erythritol 2,4-cyclodiphosphate synthase: ispF (BSNT_06382).
6. 2-C-Methyl-D-erythritol 2,4-cyclodiphosphate <=> 1-Hydroxy-2-methyl-2-butenyl 4-diphosphate. 2-C-Methyl-D-erythritol 2,4-cyclodiphosphate + 2 Reduced ferredoxin <=> 1-Hydroxy-2-methyl-2-butenyl 4-diphosphate + H2O + 2 Oxidized ferredoxin (R08689, EC 1.17.7.1). Catalysed by (E)-4-hydroxy-3-methylbut-2-enyl-diphosphate synthase: ispG (BSNT_08948). Alternatively: 1-Hydroxy-2-methyl-2-butenyl 4-diphosphate + H2O + Oxidized flavodoxin <=> 2-C-Methyl-D-erythritol 2,4-cyclodiphosphate + Reduced flavodoxin (R10859, EC 1.17.7.3). Catalysed by (E)-4-hydroxy-3-methylbut-2-enyl-diphosphate synthase: ispG.
7. 1-Hydroxy-2-methyl-2-butenyl 4-diphosphate <=> Isopentenyl diphosphate. 1-Hydroxy-2-methyl-2-butenyl 4-diphosphate + 2 Reduced ferredoxin + 2 H+ <=> Isopentenyl diphosphate + 2 Oxidized ferredoxin + H2O (R05884, EC 1.17.7.4). Catalysed by 4-hydroxy-3-methylbut-2-en-1-yl diphosphate reductase: ispH (BSNT_08957).
8. Isopentenyl diphosphate <=> Dimethylallyl diphosphate (R01123, EC 5.3.3.2). Catalysed by isopentenyl-diphosphate Delta-isomerase: ypgA (BSNT_08686).

[Siroheme biosynthesis, glutamyl-tRNA => siroheme (module M00846, complete in this genome)]
1. L-Glutamyl-tRNA(Glu) <=> (S)-4-Amino-5-oxopentanoate. L-Glutamyl-tRNA(Glu) + NADPH + H+ <=> (S)-4-Amino-5-oxopentanoate + tRNA(Glu) + NADP+ (R04109, EC 1.2.1.70). Catalysed by glutamyl-tRNA reductase: hemA (BSNT_09222).
2. (S)-4-Amino-5-oxopentanoate <=> 5-Aminolevulinate. 5-Aminolevulinate <=> (S)-4-Amino-5-oxopentanoate (R02272, EC 5.4.3.8). Catalysed by glutamate-1-semialdehyde 2,1-aminomutase: gsaB (BSNT_07256), hemL (BSNT_09217).
3. 5-Aminolevulinate <=> Porphobilinogen. 2 5-Aminolevulinate <=> Porphobilinogen + 2 H2O (R00036, EC 4.2.1.24). Catalysed by porphobilinogen synthase: hemB (BSNT_09218).
4. Porphobilinogen <=> Hydroxymethylbilane. 4 Porphobilinogen + H2O <=> Hydroxymethylbilane + 4 Ammonia (R00084, EC 2.5.1.61). Catalysed by hydroxymethylbilane synthase: hemC (BSNT_09220).
5. Hydroxymethylbilane <=> Uroporphyrinogen III. Hydroxymethylbilane <=> Uroporphyrinogen III + H2O (R03165, EC 4.2.1.75). Catalysed by uroporphyrinogen-III synthase: yjjA (BSNT_07694), hemD (BSNT_09219); uroporphyrinogen III methyltransferase / synthase: nasF (BSNT_06657).
6. Uroporphyrinogen III <=> Precorrin 2. 2 S-Adenosyl-L-methionine + Uroporphyrinogen III <=> 2 S-Adenosyl-L-homocysteine + Precorrin 2 (R03194, EC 2.1.1.107). Catalysed by uroporphyrin-III C-methyltransferase: ylnD (BSNT_08072); uroporphyrinogen III methyltransferase / synthase: nasF.
7. Precorrin 2 <=> Sirohydrochlorin. Precorrin 2 + NAD+ <=> Sirohydrochlorin + NADH + H+ (R03947, EC 1.3.1.76). Catalysed by precorrin-2 dehydrogenase: ylnF (BSNT_08074).
8. Sirohydrochlorin <=> Siroheme. Siroheme + 2 H+ <=> Fe2+ + Sirohydrochlorin (R02864, EC 4.99.1.4). Catalysed by sirohydrochlorin ferrochelatase: ylnE (BSNT_08073).

[Shikimate pathway, phosphoenolpyruvate + erythrose-4P => chorismate (module M00022, complete in this genome)]
1. Phosphoenolpyruvate + D-Erythrose 4-phosphate <=> 2-Dehydro-3-deoxy-D-arabino-heptonate 7-phosphate. Phosphoenolpyruvate + D-Erythrose 4-phosphate + H2O <=> 2-Dehydro-3-deoxy-D-arabino-heptonate 7-phosphate + Orthophosphate (R01826, EC 2.5.1.54). Catalysed by 3-deoxy-7-phosphoheptulonate synthase / chorismate mutase: aroA (BSNT_09394).
2. 2-Dehydro-3-deoxy-D-arabino-heptonate 7-phosphate <=> 3-Dehydroquinate. 2-Dehydro-3-deoxy-D-arabino-heptonate 7-phosphate <=> 3-Dehydroquinate + Orthophosphate (R03083, EC 4.2.3.4). Catalysed by 3-dehydroquinate synthase: aroB (BSNT_08666).
3. 3-Dehydroquinate <=> 3-Dehydroshikimate. 3-Dehydroquinate <=> 3-Dehydroshikimate + H2O (R03084, EC 4.2.1.10). Catalysed by 3-dehydroquinate dehydratase I: aroC (BSNT_08711); 3-dehydroquinate dehydratase II: yqhS (BSNT_08884).
4. 3-Dehydroshikimate <=> Shikimate. Shikimate + NADP+ <=> 3-Dehydroshikimate + NADPH + H+ (R02413, EC 1.1.1.25). Catalysed by shikimate dehydrogenase: aroD (BSNT_09012).
5. Shikimate <=> Shikimate 3-phosphate. ATP + Shikimate <=> ADP + Shikimate 3-phosphate (R02412, EC 2.7.1.71). Catalysed by shikimate kinase: aroK (BSNT_06641).
6. Shikimate 3-phosphate <=> 5-O-(1-Carboxyvinyl)-3-phosphoshikimate. Phosphoenolpyruvate + Shikimate 3-phosphate <=> Orthophosphate + 5-O-(1-Carboxyvinyl)-3-phosphoshikimate (R03460, EC 2.5.1.19). Catalysed by 3-phosphoshikimate 1-carboxyvinyltransferase: aroE (BSNT_08655).
7. 5-O-(1-Carboxyvinyl)-3-phosphoshikimate <=> Chorismate. 5-O-(1-Carboxyvinyl)-3-phosphoshikimate <=> Chorismate + Orthophosphate (R01714, EC 4.2.3.5). Catalysed by chorismate synthase: aroF (BSNT_08667).

[Threonine biosynthesis, aspartate => homoserine => threonine (module M00018, complete in this genome)]
1. L-Aspartate <=> 4-Phospho-L-aspartate. ATP + L-Aspartate <=> ADP + 4-Phospho-L-aspartate (R00480, EC 2.7.2.4). Catalysed by aspartate kinase: yclM (BSNT_06719), dapG (BSNT_08191), lysC (BSNT_09266).
2. 4-Phospho-L-aspartate <=> L-Aspartate 4-semialdehyde. L-Aspartate 4-semialdehyde + Orthophosphate + NADP+ <=> 4-Phospho-L-aspartate + NADPH + H+ (R02291, EC 1.2.1.11). Catalysed by aspartate-semialdehyde dehydrogenase: asd (BSNT_08190).
3. L-Aspartate 4-semialdehyde <=> L-Homoserine. L-Homoserine + NAD+ <=> L-Aspartate 4-semialdehyde + NADH + H+ (R01773, EC 1.1.1.3). Catalysed by homoserine dehydrogenase: hom (BSNT_09708). Alternatively: L-Homoserine + NADP+ <=> L-Aspartate 4-semialdehyde + NADPH + H+ (R01775, EC 1.1.1.3). Catalysed by homoserine dehydrogenase: hom.
4. L-Homoserine <=> O-Phospho-L-homoserine. ATP + L-Homoserine <=> ADP + O-Phospho-L-homoserine (R01771, EC 2.7.1.39). Catalysed by homoserine kinase: thrB (BSNT_09706).
5. O-Phospho-L-homoserine <=> L-Threonine. O-Phospho-L-homoserine + H2O <=> L-Threonine + Orthophosphate (R01466, EC 4.2.3.1). Catalysed by threonine synthase: thrC (BSNT_09707).

[Bacilysin biosynthesis, prephenate => bacilysin (module M00787, complete in this genome)]
1. Prephenate <=> 3-[(4R)-4-Hydroxycyclohexa-1,5-dien-1-yl]-2-oxopropanoate. Prephenate <=> 3-[(4R)-4-Hydroxycyclohexa-1,5-dien-1-yl]-2-oxopropanoate + CO2 (R10934, EC 4.1.1.100). Catalysed by prephenate decarboxylase: BSNT_10432.
2. 3-[(4R)-4-Hydroxycyclohexa-1,5-dien-1-yl]-2-oxopropanoate <=> 3-[(1E,4R)-4-Hydroxycyclohex-2-en-1-ylidene]-2-oxopropanoate (R11065, EC 5.3.3.19). Catalysed by 3-[(4R)-4-hydroxycyclohexa-1,5-dien-1-yl]-2-oxopropanoate isomerase: ywfC (BSNT_10431).
3. 3-[(1E,4R)-4-Hydroxycyclohex-2-en-1-ylidene]-2-oxopropanoate => (3E)-3-[(1R,5R,6S)-5-Hydroxy-7-oxabicyclo[4.1.0]heptan-2-ylidene]-2-oxopropanoate. Reaction R11066. No gene is listed for this step.
4. (3E)-3-[(1R,5R,6S)-5-Hydroxy-7-oxabicyclo[4.1.0]heptan-2-ylidene]-2-oxopropanoate <=> 3-[(1R,2S,5R,6S)-5-Hydroxy-7-oxabicyclo[4.1.0]heptan-2-yl]-2-oxopropanoate. (3E)-3-[(1R,5R,6S)-5-Hydroxy-7-oxabicyclo[4.1.0]heptan-2-ylidene]-2-oxopropanoate + NADH + H+ <=> 3-[(1R,2S,5R,6S)-5-Hydroxy-7-oxabicyclo[4.1.0]heptan-2-yl]-2-oxopropanoate + NAD+ (R11067). Catalysed by bacilysin biosynthesis oxidoreductase BacG: ywfH (BSNT_10426).
5. 3-[(1R,2S,5R,6S)-5-Hydroxy-7-oxabicyclo[4.1.0]heptan-2-yl]-2-oxopropanoate <=> L-Dihydroanticapsin. 3-[(1R,2S,5R,6S)-5-Hydroxy-7-oxabicyclo[4.1.0]heptan-2-yl]-2-oxopropanoate + L-Phenylalanine <=> L-Dihydroanticapsin + Phenylpyruvate (R11068). Catalysed by bacilysin biosynthesis transaminase BacF: ywfG (BSNT_10427).
6. L-Dihydroanticapsin <=> L-Anticapsin. L-Dihydroanticapsin + NAD+ <=> L-Anticapsin + NADH + H+ (R10917, EC 1.1.1.385). Catalysed by dihydroanticapsin dehydrogenase: ywfD (BSNT_10430).
7. L-Anticapsin <=> Bacilysin. L-Anticapsin + L-Alanine + ATP <=> Bacilysin + Orthophosphate + ADP (R11064, EC 6.3.2.49). Catalysed by L-alanine-L-anticapsin ligase: ywfE (BSNT_10429).

[Pantothenate biosynthesis, valine/L-aspartate => pantothenate (module M00119, complete in this genome)]
1. L-Valine <=> 3-Methyl-2-oxobutanoic acid. Reaction R01214 (ybgE, ywaA), as in step 5 of module M00019.
2. 3-Methyl-2-oxobutanoic acid <=> 2-Dehydropantoate. 5,10-Methylenetetrahydrofolate + 3-Methyl-2-oxobutanoic acid + H2O <=> Tetrahydrofolate + 2-Dehydropantoate (R01226, EC 2.1.2.11). Catalysed by 3-methyl-2-oxobutanoate hydroxymethyltransferase: panB (BSNT_08637).
3. 2-Dehydropantoate <=> (R)-Pantoate. (R)-Pantoate + NADP+ <=> 2-Dehydropantoate + NADPH + H+ (R02472, EC 1.1.1.169). Catalysed by 2-dehydropantoate 2-reductase: ykpB (BSNT_07942), ylbQ (BSNT_08020).
4. New starting compound: L-Aspartate <=> beta-Alanine. L-Aspartate <=> beta-Alanine + CO2 (R00489, EC 4.1.1.11). Catalysed by aspartate 1-decarboxylase: panD (BSNT_08635).
5. (R)-Pantoate + beta-Alanine <=> Pantothenate. ATP + (R)-Pantoate + beta-Alanine <=> AMP + Diphosphate + Pantothenate (R02473, EC 6.3.2.1). Catalysed by pantoate--beta-alanine ligase: panC (BSNT_08636).

[Leucine biosynthesis, 2-oxoisovalerate => 2-oxoisocaproate (module M00432, complete in this genome)]
1. 3-Methyl-2-oxobutanoic acid + Acetyl-CoA <=> alpha-Isopropylmalate. alpha-Isopropylmalate + CoA <=> Acetyl-CoA + 3-Methyl-2-oxobutanoic acid + H2O (R01213, EC 2.3.3.13). Catalysed by 2-isopropylmalate synthase: leuA (BSNT_09234).
2. alpha-Isopropylmalate <=> (2R,3S)-3-Isopropylmalate. alpha-Isopropylmalate <=> 2-Isopropylmaleate + H2O (R03968, EC 4.2.1.33). Catalysed by 3-isopropylmalate/(R)-2-methylmalate dehydratase large subunit: leuC (BSNT_09232); 3-isopropylmalate/(R)-2-methylmalate dehydratase small subunit: leuD (BSNT_09231). Then: (2R,3S)-3-Isopropylmalate <=> 2-Isopropylmaleate + H2O (R04001, EC 4.2.1.33). Catalysed by 3-isopropylmalate/(R)-2-methylmalate dehydratase large subunit: leuC; 3-isopropylmalate/(R)-2-methylmalate dehydratase small subunit: leuD.
3. (2R,3S)-3-Isopropylmalate => 4-Methyl-2-oxopentanoate. (2R,3S)-3-Isopropylmalate + NAD+ <=> (2S)-2-Isopropyl-3-oxosuccinate + NADH + H+ (R04426, EC 1.1.1.85). Catalysed by 3-isopropylmalate dehydrogenase: leuB (BSNT_09233). Then: 4-Methyl-2-oxopentanoate + CO2 <=> (2S)-2-Isopropyl-3-oxosuccinate (R01652). Non-enzymatic.

[dTDP-L-Rha biosynthesis, Glc-1P => dTDP-L-Rha (module M00793, complete in this genome)]
1. D-Glucose 1-phosphate <=> dTDP-glucose. dTTP + D-Glucose 1-phosphate <=> Diphosphate + dTDP-glucose (R02328, EC 2.7.7.24). Catalysed by glucose-1-phosphate thymidylyltransferase: spsI (BSNT_10444).
2. dTDP-glucose <=> dTDP-4-oxo-6-deoxy-D-glucose. dTDP-glucose <=> dTDP-4-oxo-6-deoxy-D-glucose + H2O (R06513, EC 4.2.1.46). Catalysed by dTDP-glucose 4,6-dehydratase: spsJ (BSNT_10443).
3. dTDP-4-oxo-6-deoxy-D-glucose <=> dTDP-4-dehydro-beta-L-rhamnose (R06514, EC 5.1.3.13). Catalysed by dTDP-4-dehydrorhamnose 3,5-epimerase: spsL (BSNT_10441).
4. dTDP-4-dehydro-beta-L-rhamnose <=> dTDP-L-rhamnose. dTDP-L-rhamnose + NADP+ <=> dTDP-4-dehydro-beta-L-rhamnose + NADPH + H+ (R02777, EC 1.1.1.133). Catalysed by dTDP-4-dehydrorhamnose reductase: spsK (BSNT_10442).

[C10-C20 isoprenoid biosynthesis, bacteria (module M00364, complete in this genome)]
1. Dimethylallyl diphosphate + Isopentenyl diphosphate <=> Geranyl diphosphate. Dimethylallyl diphosphate + Isopentenyl diphosphate <=> Diphosphate + Geranyl diphosphate (R01658, EC 2.5.1.1). Catalysed by geranylgeranyl diphosphate synthase, type II: yqiD (BSNT_08862).
2. Geranyl diphosphate + Isopentenyl diphosphate <=> trans,trans-Farnesyl diphosphate. Geranyl diphosphate + Isopentenyl diphosphate <=> Diphosphate + trans,trans-Farnesyl diphosphate (R02003, EC 2.5.1.10). Catalysed by geranylgeranyl diphosphate synthase, type II: yqiD.
3. trans,trans-Farnesyl diphosphate + Isopentenyl diphosphate <=> Geranylgeranyl diphosphate. trans,trans-Farnesyl diphosphate + Isopentenyl diphosphate <=> Diphosphate + Geranylgeranyl diphosphate (R02061, EC 2.5.1.29). Catalysed by geranylgeranyl diphosphate synthase, type II: yqiD.

[Kanosamine biosynthesis, glucose-6P => kanosamine (module M00877, complete in this genome)]
1. D-Glucose 6-phosphate <=> 3-Dehydro-D-glucose 6-phosphate. D-Glucose 6-phosphate + NAD+ <=> 3-Dehydro-D-glucose 6-phosphate + NADH + H+ (R10519, EC 1.1.1.361). Catalysed by glucose-6-phosphate 3-dehydrogenase: yhjJ (BSNT_07497).
2. 3-Dehydro-D-glucose 6-phosphate <=> Kanosamine 6-phosphate. Kanosamine 6-phosphate + 2-Oxoglutarate <=> 3-Dehydro-D-glucose 6-phosphate + L-Glutamate (R10698, EC 2.6.1.104). Catalysed by 3-dehydro-glucose-6-phosphate---glutamate transaminase: yhjL (BSNT_07499).
3. Kanosamine 6-phosphate <=> Kanosamine. Kanosamine 6-phosphate + H2O <=> Kanosamine + Orthophosphate (R10547, EC 3.1.3.92). Catalysed by kanosamine-6-phosphate phosphatase: yhjK (BSNT_07498).

[Cysteine biosynthesis, serine => cysteine (module M00021, complete in this genome)]
1. L-Serine <=> O-Acetyl-L-serine. L-Serine + Acetyl-CoA <=> O-Acetyl-L-serine + CoA (R00586, EC 2.3.1.30). Catalysed by serine O-acetyltransferase: cysE (BSNT_06384).
2. O-Acetyl-L-serine + Hydrogen sulfide <=> L-Cysteine. O-Acetyl-L-serine + Hydrogen sulfide <=> L-Cysteine + Acetate (R00897, EC 2.5.1.47). Catalysed by cysteine synthase: cysK (BSNT_06346), ytkP (BSNT_09417).

[Heme biosynthesis, plants and bacteria, glutamate => heme (module M00121, partly present)]
1. L-Glutamate <=> L-Glutamyl-tRNA(Glu). Reaction R05578. No gene is listed for this step.
2. L-Glutamyl-tRNA(Glu) <=> (S)-4-Amino-5-oxopentanoate. Reaction R04109 (hemA), as in step 1 of module M00846.
3. (S)-4-Amino-5-oxopentanoate <=> 5-Aminolevulinate. Reaction R02272 (gsaB, hemL), as in step 2 of module M00846.
4. 5-Aminolevulinate <=> Porphobilinogen. Reaction R00036 (hemB), as in step 3 of module M00846.
5. Porphobilinogen <=> Hydroxymethylbilane. Reaction R00084 (hemC), as in step 4 of module M00846.
6. Hydroxymethylbilane <=> Uroporphyrinogen III. Reaction R03165 (yjjA, hemD, nasF), as in step 5 of module M00846.
7. Uroporphyrinogen III <=> Coproporphyrinogen III. Uroporphyrinogen III <=> Coproporphyrinogen III + 4 CO2 (R03197, EC 4.1.1.37). Catalysed by uroporphyrinogen decarboxylase: hemE (BSNT_07448).
8. Coproporphyrinogen III <=> Protoporphyrinogen IX. Coproporphyrinogen III + 2 S-Adenosyl-L-methionine <=> Protoporphyrinogen IX + 2 CO2 + 2 L-Methionine + 2 5'-Deoxyadenosine (R06895, EC 1.3.98.3). Catalysed by oxygen-independent coproporphyrinogen III oxidase: hemZ (BSNT_07418), hemN (BSNT_08994).
9. Protoporphyrinogen IX <=> Protoporphyrin. Protoporphyrinogen IX + 3 Oxygen <=> Protoporphyrin + 3 Hydrogen peroxide (R03222, EC 1.3.3.4). Catalysed by protoporphyrinogen/coproporphyrinogen III oxidase: hemY (BSNT_07450).
10. Protoporphyrin <=> Heme. Protoporphyrin + Fe2+ <=> Heme + 2 H+ (R00310, EC 4.98.1.1). Catalysed by protoporphyrin/coproporphyrin ferrochelatase: hemH (BSNT_07449).

[Lysine biosynthesis, DAP aminotransferase pathway, aspartate => lysine (module M00527, partly present)]
1. L-Aspartate <=> 4-Phospho-L-aspartate. Reaction R00480 (yclM, dapG, lysC), as in step 1 of module M00018.
2. 4-Phospho-L-aspartate <=> L-Aspartate 4-semialdehyde. Reaction R02291 (asd), as in step 2 of module M00018.
